Carnitine shuttle (endoplasmic reticular) in Homo sapiens
Subsystem of blankName (QuantitativeBiology/ai-hackathon-humangem), a genome-scale metabolic model of Homo sapiens. It holds 131 reactions and 7 genes.

1. Acetyl-CoA:carnitine O-acetyltransferase (MAR02780), EC 2.3.1.7
   CoA + O-acetylcarnitine <=> acetyl-CoA + L-carnitine  (endoplasmic reticulum)
   Genes: CRAT
   Evidence: PMID 14598172, 2351134, 6361812, 8132483

2. MAR02778
   L-carnitine [cytosol] + O-acetylcarnitine [endoplasmic reticulum] <=> L-carnitine [endoplasmic reticulum] + O-acetylcarnitine [cytosol]
   Genes: SLC22A5
   Evidence: PMID 14598172, 18406340, 6361812, 8132483, 1735445, 1988962, 2351134, 2355017, 7892212

3. MAR02783
   L-carnitine [cytosol] + malonyl-carnitine [endoplasmic reticulum] <=> L-carnitine [endoplasmic reticulum] + malonyl-carnitine [cytosol]
   Genes: SLC25A20 or SLC25A29
   Evidence: PMID 14598172, 18406340, 6361812, 8132483, 1735445, 1988962, 2351134, 2355017, 7892212

4. palmitoyl-CoA:L-carnitine O-palmitoyltransferase (MAR02785), EC 2.3.1.7
   CoA + malonyl-carnitine <=> L-carnitine + malonyl-CoA  (endoplasmic reticulum)
   Genes: CRAT
   Evidence: PMID 1735445, 1988962, 2355017, 6361812, 7892212

5. MAR02787
   dodecanoylcarnitine [endoplasmic reticulum] + L-carnitine [cytosol] <=> dodecanoylcarnitine [cytosol] + L-carnitine [endoplasmic reticulum]
   Genes: SLC22A5

6. MAR02788, EC 2.3.1.7
   CoA + dodecanoylcarnitine <=> lauroyl-CoA + L-carnitine  (endoplasmic reticulum)
   Genes: CRAT

7. MAR02789
   L-carnitine [cytosol] + tridecanoylcarnitine [endoplasmic reticulum] <=> L-carnitine [endoplasmic reticulum] + tridecanoylcarnitine [cytosol]
   Genes: SLC22A5

8. MAR02790, EC 2.3.1.7
   CoA + tridecanoylcarnitine <=> L-carnitine + tridecanoyl-CoA  (endoplasmic reticulum)
   Genes: CRAT

9. MAR02791
   L-carnitine [cytosol] + tetradecanoylcarnitine [endoplasmic reticulum] <=> L-carnitine [endoplasmic reticulum] + tetradecanoylcarnitine [cytosol]
   Genes: SLC22A5

10. MAR02792, EC 2.3.1.7
   CoA + tetradecanoylcarnitine <=> L-carnitine + myristoyl-CoA  (endoplasmic reticulum)
   Genes: CRAT

11. MAR02793
   L-carnitine [cytosol] + tetradecenoylcarnitine(5) [endoplasmic reticulum] <=> L-carnitine [endoplasmic reticulum] + tetradecenoylcarnitine(5) [cytosol]
   Genes: SLC22A5

12. MAR02794, EC 2.3.1.7
   (9E)-tetradecenoyl-CoA + L-carnitine <=> CoA + tetradecenoylcarnitine(5)  (endoplasmic reticulum)
   Genes: CRAT

13. MAR02795
   L-carnitine [cytosol] + tetradecenoylcarnitine(7) [endoplasmic reticulum] <=> L-carnitine [endoplasmic reticulum] + tetradecenoylcarnitine(7) [cytosol]
   Genes: SLC22A5

14. MAR02796, EC 2.3.1.7
   (7Z)-tetradecenoyl-CoA + L-carnitine <=> CoA + tetradecenoylcarnitine(7)  (endoplasmic reticulum)
   Genes: CRAT

15. MAR02797
   L-carnitine [cytosol] + tetradecenoylcarnitine(9) [endoplasmic reticulum] <=> L-carnitine [endoplasmic reticulum] + tetradecenoylcarnitine(9) [cytosol]
   Genes: SLC22A5

16. MAR02798, EC 2.3.1.7
   5-tetradecenoyl-CoA + L-carnitine <=> CoA + tetradecenoylcarnitine(9)  (endoplasmic reticulum)
   Genes: CRAT

17. MAR02799
   L-carnitine [cytosol] + pentadecanoylcarnitine [endoplasmic reticulum] <=> L-carnitine [endoplasmic reticulum] + pentadecanoylcarnitine [cytosol]
   Genes: SLC22A5

18. MAR02800, EC 2.3.1.7
   CoA + pentadecanoylcarnitine <=> L-carnitine + pentadecanoyl-CoA  (endoplasmic reticulum)
   Genes: CRAT

19. MAR02801
   L-carnitine [cytosol] + L-palmitoylcarnitine [endoplasmic reticulum] <=> L-carnitine [endoplasmic reticulum] + L-palmitoylcarnitine [cytosol]
   Genes: SLC22A5
   Evidence: PMID 14598172, 18406340, 6361812, 8132483, 1735445, 1988962, 2351134, 2355017, 7892212, 9399886

20. palmitoyl-CoA:L-carnitine O-palmitoyltransferase (MAR02803), EC 2.3.1.7
   CoA + L-palmitoylcarnitine <=> L-carnitine + palmitoyl-CoA  (endoplasmic reticulum)
   Genes: CRAT
   Evidence: PMID 1735445, 1988962, 2355017, 6361812, 7892212, 7711730

21. MAR02805
   hexadecenoylcarnitine(9) [endoplasmic reticulum] + L-carnitine [cytosol] <=> hexadecenoylcarnitine(9) [cytosol] + L-carnitine [endoplasmic reticulum]
   Genes: SLC22A5

22. MAR02806, EC 2.3.1.7
   7-hexadecenoyl-CoA + L-carnitine <=> CoA + hexadecenoylcarnitine(9)  (endoplasmic reticulum)
   Genes: CRAT

23. MAR02807
   L-carnitine [cytosol] + palmitoleoyl-carnitine [endoplasmic reticulum] <=> L-carnitine [endoplasmic reticulum] + palmitoleoyl-carnitine [cytosol]
   Genes: SLC22A5
   Evidence: PMID 14598172, 18406340, 6361812, 8132483, 1735445, 1988962, 2351134, 2355017, 7892212

24. palmitoyl-CoA:L-carnitine O-palmitoyltransferase (MAR02809), EC 2.3.1.7
   CoA + palmitoleoyl-carnitine <=> L-carnitine + palmitoleoyl-CoA  (endoplasmic reticulum)
   Genes: CRAT
   Evidence: PMID 1735445, 1988962, 2355017, 6361812, 7892212

25. MAR02811
   heptadecanoylcarnitine [endoplasmic reticulum] + L-carnitine [cytosol] <=> heptadecanoylcarnitine [cytosol] + L-carnitine [endoplasmic reticulum]
   Genes: SLC22A5

26. MAR02812, EC 2.3.1.7
   CoA + heptadecanoylcarnitine <=> heptadecanoyl-CoA + L-carnitine  (endoplasmic reticulum)
   Genes: CRAT

27. MAR02813
   heptadecenoylcarnitine(7) [endoplasmic reticulum] + L-carnitine [cytosol] <=> heptadecenoylcarnitine(7) [cytosol] + L-carnitine [endoplasmic reticulum]
   Genes: SLC22A5

28. MAR02814, EC 2.3.1.7
   (10Z)-heptadecenoyl-CoA + L-carnitine <=> CoA + heptadecenoylcarnitine(7)  (endoplasmic reticulum)
   Genes: CRAT

29. MAR02815
   heptadecenoylcarnitine(8) [endoplasmic reticulum] + L-carnitine [cytosol] <=> heptadecenoylcarnitine(8) [cytosol] + L-carnitine [endoplasmic reticulum]
   Genes: SLC22A5

30. MAR02816, EC 2.3.1.7
   9-heptadecenoyl-CoA + L-carnitine <=> CoA + heptadecenoylcarnitine(8)  (endoplasmic reticulum)
   Genes: CRAT

31. MAR02817
   L-carnitine [cytosol] + stearoylcarnitine [endoplasmic reticulum] <=> L-carnitine [endoplasmic reticulum] + stearoylcarnitine [cytosol]
   Genes: SLC22A5

32. MAR02819, EC 2.3.1.7
   CoA + stearoylcarnitine <=> L-carnitine + stearoyl-CoA  (endoplasmic reticulum)
   Genes: CRAT

33. MAR02821
   L-carnitine [cytosol] + octadecenoylcarnitine(5) [endoplasmic reticulum] <=> L-carnitine [endoplasmic reticulum] + octadecenoylcarnitine(5) [cytosol]
   Genes: SLC22A5

34. MAR02822, EC 2.3.1.7
   (13Z)-octadecenoyl-CoA + L-carnitine <=> CoA + octadecenoylcarnitine(5)  (endoplasmic reticulum)
   Genes: CRAT

35. MAR02823
   L-carnitine [cytosol] + octadecenoylcarnitine(7) [endoplasmic reticulum] <=> L-carnitine [endoplasmic reticulum] + octadecenoylcarnitine(7) [cytosol]
   Genes: SLC22A5

36. MAR02824, EC 2.3.1.7
   CoA + octadecenoylcarnitine(7) <=> cis-vaccenoyl-CoA + L-carnitine  (endoplasmic reticulum)
   Genes: CRAT

37. MAR02825
   L-carnitine [endoplasmic reticulum] + L-oleoylcarnitine [cytosol] => L-carnitine [cytosol] + L-oleoylcarnitine [endoplasmic reticulum]
   Genes: SLC22A5
   Evidence: PMID 14598172, 18406340, 6361812, 8132483, 1735445, 1988962, 2351134, 2355017, 7892212

38. MAR02831
   L-carnitine [cytosol] + octadecenoylcarnitine(11) [endoplasmic reticulum] <=> L-carnitine [endoplasmic reticulum] + octadecenoylcarnitine(11) [cytosol]
   Genes: SLC22A5

39. MAR02827, EC 2.3.1.7
   CoA + L-oleoylcarnitine <=> L-carnitine + oleoyl-CoA  (endoplasmic reticulum)
   Genes: CRAT
   Evidence: PMID 1735445, 1988962, 2355017, 6361812, 7892212

40. MAR02829
   (9E)-octadecenoylcarnitine [cytosol] + L-carnitine [endoplasmic reticulum] => (9E)-octadecenoylcarnitine [endoplasmic reticulum] + L-carnitine [cytosol]
   Genes: SLC22A5

41. MAR02830, EC 2.3.1.7
   (9E)-octadecenoylcarnitine + CoA => (9E)-octadecenoyl-CoA + L-carnitine  (endoplasmic reticulum)
   Genes: CRAT

42. MAR02832, EC 2.3.1.7
   (7Z)-octadecenoyl-CoA + L-carnitine <=> CoA + octadecenoylcarnitine(11)  (endoplasmic reticulum)
   Genes: CRAT

43. MAR02833
   (6Z,9Z)-octadecadienoylcarnitine [cytosol] + L-carnitine [endoplasmic reticulum] => (6Z,9Z)-octadecadienoylcarnitine [endoplasmic reticulum] + L-carnitine [cytosol]
   Genes: SLC22A5

44. MAR02834, EC 2.3.1.7
   (6Z,9Z)-octadecadienoylcarnitine + CoA => (6Z,9Z)-octadecadienoyl-CoA + L-carnitine  (endoplasmic reticulum)
   Genes: CRAT

45. MAR02835
   L-carnitine [cytosol] + nonadecanoylcarnitine [endoplasmic reticulum] <=> L-carnitine [endoplasmic reticulum] + nonadecanoylcarnitine [cytosol]
   Genes: SLC22A5

46. MAR02836, EC 2.3.1.7
   CoA + nonadecanoylcarnitine <=> L-carnitine + nonadecanoyl-CoA  (endoplasmic reticulum)
   Genes: CRAT

47. MAR02837
   eicosanoylcarnitine [endoplasmic reticulum] + L-carnitine [cytosol] <=> eicosanoylcarnitine [cytosol] + L-carnitine [endoplasmic reticulum]
   Genes: SLC22A5

48. MAR02838, EC 2.3.1.7
   CoA + eicosanoylcarnitine <=> eicosanoyl-CoA + L-carnitine  (endoplasmic reticulum)
   Genes: CRAT

49. MAR02839
   eicosenoylcarnitine(9) [endoplasmic reticulum] + L-carnitine [cytosol] <=> eicosenoylcarnitine(9) [cytosol] + L-carnitine [endoplasmic reticulum]
   Genes: SLC22A5

50. MAR02840, EC 2.3.1.7
   (11Z)-eicosenoyl-CoA + L-carnitine <=> CoA + eicosenoylcarnitine(9)  (endoplasmic reticulum)
   Genes: CRAT

51. MAR02841
   eicosenoylcarnitine(11) [endoplasmic reticulum] + L-carnitine [cytosol] <=> eicosenoylcarnitine(11) [cytosol] + L-carnitine [endoplasmic reticulum]
   Genes: SLC22A5

52. MAR02842, EC 2.3.1.7
   9-eicosenoyl-CoA + L-carnitine <=> CoA + eicosenoylcarnitine(11)  (endoplasmic reticulum)
   Genes: CRAT

53. MAR02843
   eicosenoylcarnitine(7) [endoplasmic reticulum] + L-carnitine [cytosol] <=> eicosenoylcarnitine(7) [cytosol] + L-carnitine [endoplasmic reticulum]
   Genes: SLC22A5

54. MAR02844, EC 2.3.1.7
   (13Z)-eicosenoyl-CoA + L-carnitine <=> CoA + eicosenoylcarnitine(7)  (endoplasmic reticulum)
   Genes: CRAT

55. MAR02845
   (8Z,11Z)-eicosadienoylcarnitine [cytosol] + L-carnitine [endoplasmic reticulum] <=> (8Z,11Z)-eicosadienoylcarnitine [endoplasmic reticulum] + L-carnitine [cytosol]
   Genes: SLC22A5

56. MAR02846, EC 2.3.1.7
   (8Z,11Z)-eicosadienoyl-CoA + L-carnitine <=> (8Z,11Z)-eicosadienoylcarnitine + CoA  (endoplasmic reticulum)
   Genes: CRAT

57. MAR02847
   (5Z,8Z,11Z)-eicosatrienoylcarnitine [cytosol] + L-carnitine [endoplasmic reticulum] <=> (5Z,8Z,11Z)-eicosatrienoylcarnitine [endoplasmic reticulum] + L-carnitine [cytosol]
   Genes: SLC22A5

58. MAR02848, EC 2.3.1.7
   (5Z,8Z,11Z)-eicosatrienoyl-CoA + L-carnitine <=> (5Z,8Z,11Z)-eicosatrienoylcarnitine + CoA  (endoplasmic reticulum)
   Genes: CRAT

59. MAR02849
   heneicosanoylcarnitine [endoplasmic reticulum] + L-carnitine [cytosol] <=> heneicosanoylcarnitine [cytosol] + L-carnitine [endoplasmic reticulum]
   Genes: SLC22A5

60. MAR02850, EC 2.3.1.7
   CoA + heneicosanoylcarnitine <=> heneicosanoyl-CoA + L-carnitine  (endoplasmic reticulum)
   Genes: CRAT

61. MAR02851
   docosanoylcarnitine [endoplasmic reticulum] + L-carnitine [cytosol] <=> docosanoylcarnitine [cytosol] + L-carnitine [endoplasmic reticulum]
   Genes: SLC22A5

62. MAR02852, EC 2.3.1.7
   CoA + docosanoylcarnitine <=> docosanoyl-CoA + L-carnitine  (endoplasmic reticulum)
   Genes: CRAT

63. MAR02853
   docosenoylcarnitine [endoplasmic reticulum] + L-carnitine [cytosol] <=> docosenoylcarnitine [cytosol] + L-carnitine [endoplasmic reticulum]
   Genes: SLC22A5

64. MAR02854, EC 2.3.1.7
   (13Z)-docosenoyl-CoA + L-carnitine <=> CoA + docosenoylcarnitine  (endoplasmic reticulum)
   Genes: CRAT

65. MAR02855
   docosenoylcarnitine(11) [endoplasmic reticulum] + L-carnitine [cytosol] <=> docosenoylcarnitine(11) [cytosol] + L-carnitine [endoplasmic reticulum]
   Genes: SLC22A5

66. MAR02856, EC 2.3.1.7
   (11Z)-docosenoyl-CoA + L-carnitine <=> CoA + docosenoylcarnitine(11)  (endoplasmic reticulum)
   Genes: CRAT

67. MAR02857
   L-carnitine [cytosol] + octadecatrienoylcarnitine [endoplasmic reticulum] <=> L-carnitine [endoplasmic reticulum] + octadecatrienoylcarnitine [cytosol]
   Genes: SLC22A5

68. MAR02859, EC 2.3.1.7
   CoA + octadecatrienoylcarnitine <=> L-carnitine + linolenoyl-CoA  (endoplasmic reticulum)
   Genes: CRAT

69. MAR02861
   (6Z,9Z,12Z,15Z)-octadecatetraenoylcarnitine [cytosol] + L-carnitine [endoplasmic reticulum] <=> (6Z,9Z,12Z,15Z)-octadecatetraenoylcarnitine [endoplasmic reticulum] + L-carnitine [cytosol]
   Genes: SLC22A5

70. MAR02862, EC 2.3.1.7
   (6Z,9Z,12Z,15Z)-octadecatetraenoyl-CoA + L-carnitine <=> (6Z,9Z,12Z,15Z)-octadecatetraenoylcarnitine + CoA  (endoplasmic reticulum)
   Genes: CRAT

71. MAR02863
   (8Z,11Z,14Z,17Z)-eicosatetraenoylcarnitine [cytosol] + L-carnitine [endoplasmic reticulum] <=> (8Z,11Z,14Z,17Z)-eicosatetraenoylcarnitine [endoplasmic reticulum] + L-carnitine [cytosol]
   Genes: SLC22A5

72. MAR02864, EC 2.3.1.7
   (8Z,11Z,14Z,17Z)-eicosatetraenoyl-CoA + L-carnitine <=> (8Z,11Z,14Z,17Z)-eicosatetraenoylcarnitine + CoA  (endoplasmic reticulum)
   Genes: CRAT

73. MAR02865
   (5Z,8Z,11Z,14Z,17Z)-eicosapentaenoylcarnitine [cytosol] + L-carnitine [endoplasmic reticulum] <=> (5Z,8Z,11Z,14Z,17Z)-eicosapentaenoylcarnitine [endoplasmic reticulum] + L-carnitine [cytosol]
   Genes: SLC22A5

74. MAR02866, EC 2.3.1.7
   (5Z,8Z,11Z,14Z,17Z)-eicosapentaenoyl-CoA + L-carnitine <=> (5Z,8Z,11Z,14Z,17Z)-eicosapentaenoylcarnitine + CoA  (endoplasmic reticulum)
   Genes: CRAT

75. MAR02867
   (7Z,10Z,13Z,16Z,19Z)-docosapentaenoylcarnitine [cytosol] + L-carnitine [endoplasmic reticulum] <=> (7Z,10Z,13Z,16Z,19Z)-docosapentaenoylcarnitine [endoplasmic reticulum] + L-carnitine [cytosol]
   Genes: SLC22A5

76. MAR02868, EC 2.3.1.7
   (7Z,10Z,13Z,16Z,19Z)-docosapentaenoyl-CoA + L-carnitine <=> (7Z,10Z,13Z,16Z,19Z)-docosapentaenoylcarnitine + CoA  (endoplasmic reticulum)
   Genes: CRAT

77. MAR02869
   docosahexaenoylcarnitine [endoplasmic reticulum] + L-carnitine [cytosol] <=> docosahexaenoylcarnitine [cytosol] + L-carnitine [endoplasmic reticulum]
   Genes: SLC22A5

78. MAR02870, EC 2.3.1.7
   (4Z,7Z,10Z,13Z,16Z,19Z)-docosahexaenoyl-CoA + L-carnitine <=> CoA + docosahexaenoylcarnitine  (endoplasmic reticulum)
   Genes: CRAT

79. MAR02871
   (11Z,14Z,17Z)-eicosatrienoylcarnitine [cytosol] + L-carnitine [endoplasmic reticulum] <=> (11Z,14Z,17Z)-eicosatrienoylcarnitine [endoplasmic reticulum] + L-carnitine [cytosol]
   Genes: SLC22A5

80. MAR02872, EC 2.3.1.7
   (11Z,14Z,17Z)-eicosatrienoyl-CoA + L-carnitine <=> (11Z,14Z,17Z)-eicosatrienoylcarnitine + CoA  (endoplasmic reticulum)
   Genes: CRAT

81. MAR02873
   13,16,19-docosatrienoylcarnitine [cytosol] + L-carnitine [endoplasmic reticulum] <=> 13,16,19-docosatrienoylcarnitine [endoplasmic reticulum] + L-carnitine [cytosol]
   Genes: SLC22A5

82. MAR02874, EC 2.3.1.7
   13,16,19-docosatrienoyl-CoA + L-carnitine <=> 13,16,19-docosatrienoylcarnitine + CoA  (endoplasmic reticulum)
   Genes: CRAT

83. MAR02875
   10,13,16,19-docosatetraenoylcarnitine [cytosol] + L-carnitine [endoplasmic reticulum] <=> 10,13,16,19-docosatetraenoylcarnitine [endoplasmic reticulum] + L-carnitine [cytosol]
   Genes: SLC22A5

84. MAR02876, EC 2.3.1.7
   10,13,16,19-docosatetraenoyl-CoA + L-carnitine <=> 10,13,16,19-docosatetraenoylcarnitine + CoA  (endoplasmic reticulum)
   Genes: CRAT

85. MAR02878
   12,15,18,21-tetracosatetraenoylcarnitine [cytosol] + L-carnitine [endoplasmic reticulum] <=> 12,15,18,21-tetracosatetraenoylcarnitine [endoplasmic reticulum] + L-carnitine [cytosol]
   Genes: SLC22A5

86. MAR02879, EC 2.3.1.7
   12,15,18,21-tetracosatetraenoyl-CoA + L-carnitine <=> 12,15,18,21-tetracosatetraenoylcarnitine + CoA  (endoplasmic reticulum)
   Genes: CRAT

87. MAR02880
   L-carnitine [cytosol] + linoleic-carnitine [endoplasmic reticulum] <=> L-carnitine [endoplasmic reticulum] + linoleic-carnitine [cytosol]
   Genes: SLC22A5

88. palmitoyl-CoA:L-carnitine O-palmitoyltransferase (MAR02882), EC 2.3.1.7
   CoA + linoleic-carnitine <=> L-carnitine + linoleoyl-CoA  (endoplasmic reticulum)
   Genes: CRAT

89. MAR02884
   gamma-linolenoylcarnitine [endoplasmic reticulum] + L-carnitine [cytosol] <=> gamma-linolenoylcarnitine [cytosol] + L-carnitine [endoplasmic reticulum]
   Genes: SLC22A5

90. MAR02886, EC 2.3.1.7
   CoA + gamma-linolenoylcarnitine <=> gamma-linolenoyl-CoA + L-carnitine  (endoplasmic reticulum)
   Genes: CRAT

91. MAR02888
   eicosatrienoylcarnitine [endoplasmic reticulum] + L-carnitine [cytosol] <=> eicosatrienoylcarnitine [cytosol] + L-carnitine [endoplasmic reticulum]
   Genes: SLC22A5

92. MAR02890, EC 2.3.1.7
   CoA + eicosatrienoylcarnitine <=> dihomo-gamma-linolenoyl-CoA + L-carnitine  (endoplasmic reticulum)
   Genes: CRAT

93. MAR02892
   arachidonyl-carnitine [endoplasmic reticulum] + L-carnitine [cytosol] <=> arachidonyl-carnitine [cytosol] + L-carnitine [endoplasmic reticulum]
   Genes: SLC22A5

94. palmitoyl-CoA:L-carnitine O-palmitoyltransferase (MAR02894), EC 2.3.1.7
   arachidonyl-carnitine + CoA <=> arachidonyl-CoA + L-carnitine  (endoplasmic reticulum)
   Genes: CRAT

95. MAR02896
   L-carnitine [cytosol] + ocosatetraenoylcarnitine [endoplasmic reticulum] <=> L-carnitine [endoplasmic reticulum] + ocosatetraenoylcarnitine [cytosol]
   Genes: SLC22A5

96. MAR02897, EC 2.3.1.7
   (7Z,10Z,13Z,16Z)-docosatetraenoyl-CoA + L-carnitine <=> CoA + ocosatetraenoylcarnitine  (endoplasmic reticulum)
   Genes: CRAT

97. MAR02898
   (4Z,7Z,10Z,13Z,16Z)-docosapentaenoylcarnitine [cytosol] + L-carnitine [endoplasmic reticulum] <=> (4Z,7Z,10Z,13Z,16Z)-docosapentaenoylcarnitine [endoplasmic reticulum] + L-carnitine [cytosol]
   Genes: SLC22A5

98. MAR02899, EC 2.3.1.7
   (4Z,7Z,10Z,13Z,16Z)-docosapentaenoyl-CoA + L-carnitine <=> (4Z,7Z,10Z,13Z,16Z)-docosapentaenoylcarnitine + CoA  (endoplasmic reticulum)
   Genes: CRAT

99. MAR02900
   eicosadienoylcarnitine [endoplasmic reticulum] + L-carnitine [cytosol] <=> eicosadienoylcarnitine [cytosol] + L-carnitine [endoplasmic reticulum]
   Genes: SLC22A5

100. MAR02901, EC 2.3.1.7
   (11Z,14Z)-eicosadienoyl-CoA + L-carnitine <=> CoA + eicosadienoylcarnitine  (endoplasmic reticulum)
   Genes: CRAT

101. MAR02902
   (13Z,16Z)-docosadienoylcarnitine [cytosol] + L-carnitine [endoplasmic reticulum] <=> (13Z,16Z)-docosadienoylcarnitine [endoplasmic reticulum] + L-carnitine [cytosol]
   Genes: SLC22A5

102. MAR02903, EC 2.3.1.7
   (13Z,16Z)-docosadienoyl-CoA + L-carnitine <=> (13Z,16Z)-docosadienoylcarnitine + CoA + H+  (endoplasmic reticulum)
   Genes: CRAT

103. MAR02904
   10,13,16-docosatrienoylcarnitine [cytosol] + L-carnitine [endoplasmic reticulum] <=> 10,13,16-docosatrienoylcarnitine [endoplasmic reticulum] + L-carnitine [cytosol]
   Genes: SLC22A5

104. MAR02905, EC 2.3.1.7
   10,13,16-docosatrienoyl-CoA + L-carnitine <=> 10,13,16-docosatrienoylcarnitine + CoA  (endoplasmic reticulum)
   Genes: CRAT

105. MAR02906, EC 2.3.1.21
   CoA + tricosanoylcarnitine <=> L-carnitine + tricosanoyl-CoA  (cytosol)
   Genes: CPT1A or CPT1C or CPT1B

106. MAR02907
   L-carnitine [cytosol] + tricosanoylcarnitine [endoplasmic reticulum] <=> L-carnitine [endoplasmic reticulum] + tricosanoylcarnitine [cytosol]
   Genes: SLC22A5

107. MAR02908, EC 2.3.1.7
   CoA + tricosanoylcarnitine <=> L-carnitine + tricosanoyl-CoA  (endoplasmic reticulum)
   Genes: CRAT

108. MAR02910
   L-carnitine [cytosol] + tetracosanoylcarnitine [endoplasmic reticulum] <=> L-carnitine [endoplasmic reticulum] + tetracosanoylcarnitine [cytosol]
   Genes: SLC22A5

109. MAR02911, EC 2.3.1.7
   CoA + tetracosanoylcarnitine <=> L-carnitine + tetracosanoyl-CoA  (endoplasmic reticulum)
   Genes: CRAT

110. MAR02913
   (15Z)-tetracosenoylcarnitine [cytosol] + L-carnitine [endoplasmic reticulum] <=> (15Z)-tetracosenoylcarnitine [endoplasmic reticulum] + L-carnitine [cytosol]
   Genes: SLC22A5

111. MAR02914, EC 2.3.1.7
   (15Z)-tetracosenoyl-CoA + L-carnitine <=> (15Z)-tetracosenoylcarnitine + CoA  (endoplasmic reticulum)
   Genes: CRAT

112. MAR02909, EC 2.3.1.21
   CoA + tetracosanoylcarnitine <=> L-carnitine + tetracosanoyl-CoA  (cytosol)
   Genes: CPT1A or CPT1C or CPT1B

113. MAR02912, EC 2.3.1.21
   (15Z)-tetracosenoyl-CoA + L-carnitine <=> (15Z)-tetracosenoylcarnitine + CoA  (cytosol)
   Genes: CPT1A or CPT1C or CPT1B

114. MAR02915, EC 2.3.1.21
   CoA + hexacosanoylcarnitine <=> hexacosanoyl-CoA + L-carnitine  (cytosol)
   Genes: CPT1A or CPT1C or CPT1B

115. MAR02916
   hexacosanoylcarnitine [endoplasmic reticulum] + L-carnitine [cytosol] <=> hexacosanoylcarnitine [cytosol] + L-carnitine [endoplasmic reticulum]
   Genes: SLC22A5

116. MAR02917, EC 2.3.1.7
   CoA + hexacosanoylcarnitine <=> hexacosanoyl-CoA + L-carnitine  (endoplasmic reticulum)
   Genes: CRAT

117. MAR02919
   hexacosenoylcarnitine [endoplasmic reticulum] + L-carnitine [cytosol] <=> hexacosenoylcarnitine [cytosol] + L-carnitine [endoplasmic reticulum]
   Genes: SLC22A5

118. MAR02918, EC 2.3.1.21
   CoA + hexacosenoylcarnitine <=> hexacosenoyl-CoA + L-carnitine  (cytosol)
   Genes: CPT1A or CPT1C or CPT1B

119. MAR02921, EC 2.3.1.21
   (9Z,12Z,15Z,18Z,21Z)-tetracosapentaenoyl-CoA + L-carnitine <=> (9Z,12Z,15Z,18Z,21Z)-tetracosapentaenoylcarnitine + CoA  (cytosol)
   Genes: CPT1A or CPT1C or CPT1B

120. MAR02922
   (9Z,12Z,15Z,18Z,21Z)-tetracosapentaenoylcarnitine [cytosol] + L-carnitine [endoplasmic reticulum] <=> (9Z,12Z,15Z,18Z,21Z)-tetracosapentaenoylcarnitine [endoplasmic reticulum] + L-carnitine [cytosol]
   Genes: SLC22A5

121. MAR02923, EC 2.3.1.7
   (9Z,12Z,15Z,18Z,21Z)-tetracosapentaenoyl-CoA + L-carnitine <=> (9Z,12Z,15Z,18Z,21Z)-tetracosapentaenoylcarnitine + CoA  (endoplasmic reticulum)
   Genes: CRAT

122. MAR02924, EC 2.3.1.21
   (9Z,12Z,15Z,18Z)-tetracosatetraenoyl-CoA + L-carnitine <=> (9Z,12Z,15Z,18Z)-tetracosatetraenoylcarnitine + CoA  (cytosol)
   Genes: CPT1A or CPT1C or CPT1B

123. MAR02925
   (9Z,12Z,15Z,18Z)-tetracosatetraenoylcarnitine [cytosol] + L-carnitine [endoplasmic reticulum] <=> (9Z,12Z,15Z,18Z)-tetracosatetraenoylcarnitine [endoplasmic reticulum] + L-carnitine [cytosol]
   Genes: SLC22A5

124. MAR02926, EC 2.3.1.7
   (9Z,12Z,15Z,18Z)-tetracosatetraenoyl-CoA + L-carnitine <=> (9Z,12Z,15Z,18Z)-tetracosatetraenoylcarnitine + CoA  (endoplasmic reticulum)
   Genes: CRAT

125. MAR02927, EC 2.3.1.21
   (6Z,9Z,12Z,15Z,18Z)-tetracosapentaenoyl-CoA + L-carnitine <=> (6Z,9Z,12Z,15Z,18Z)-tetracosapentaenoylcarnitine + CoA  (cytosol)
   Genes: CPT1A or CPT1C or CPT1B

126. MAR02928
   (6Z,9Z,12Z,15Z,18Z)-tetracosapentaenoylcarnitine [cytosol] + L-carnitine [endoplasmic reticulum] <=> (6Z,9Z,12Z,15Z,18Z)-tetracosapentaenoylcarnitine [endoplasmic reticulum] + L-carnitine [cytosol]
   Genes: SLC22A5

127. MAR02929, EC 2.3.1.7
   (6Z,9Z,12Z,15Z,18Z)-tetracosapentaenoyl-CoA + L-carnitine <=> (6Z,9Z,12Z,15Z,18Z)-tetracosapentaenoylcarnitine + CoA  (endoplasmic reticulum)
   Genes: CRAT

128. MAR02930, EC 2.3.1.21
   (6Z,9Z,12Z,15Z,18Z,21Z)-tetracosahexaenoyl-CoA + L-carnitine <=> (6Z,9Z,12Z,15Z,18Z,21Z)-tetracosahexaenoylcarnitine + CoA  (cytosol)
   Genes: CPT1A or CPT1C or CPT1B

129. MAR02931
   (6Z,9Z,12Z,15Z,18Z,21Z)-tetracosahexaenoylcarnitine [cytosol] + L-carnitine [endoplasmic reticulum] <=> (6Z,9Z,12Z,15Z,18Z,21Z)-tetracosahexaenoylcarnitine [endoplasmic reticulum] + L-carnitine [cytosol]
   Genes: SLC22A5

130. MAR02932, EC 2.3.1.7
   (6Z,9Z,12Z,15Z,18Z,21Z)-tetracosahexaenoyl-CoA + L-carnitine <=> (6Z,9Z,12Z,15Z,18Z,21Z)-tetracosahexaenoylcarnitine + CoA  (endoplasmic reticulum)
   Genes: CRAT

131. MAR02920, EC 2.3.1.7
   CoA + hexacosenoylcarnitine <=> hexacosenoyl-CoA + L-carnitine  (endoplasmic reticulum)
   Genes: CRAT

Genes: SLC22A5, CRAT, SLC25A20, SLC25A29, CPT1A, CPT1C, CPT1B